Exchange and demand reactions in an organism or community that the file does not name
Subsystem of AAA027M14_SEED_model (celawson87/reverseEcology), a genome-scale metabolic model of an organism or community that the file does not name. It holds 26 reactions.

Boundary reactions, extracellular_0, both ways: L-Valine; Phosphate; Sulfate; Spermidine; Glycerol-3-phosphate; L-Isoleucine; D-Glucose; L-Arabinose; L-Leucine; HYXN; Fe2+; Cl-; BIOT; Cytosine; Thiamin; Uracil; Maltose; Urea; Putrescine; Allantoin; Mg; fe3; H2O; CO2; O2.

Boundary reactions, cytosol_0, both ways: Biomass.